Pathway: Biosynthesis of nucleotide sugars - Sphingomonas lacunae
KEGG pathway slan01250
Organism: Sphingomonas lacunae (Prokaryotes > Bacteria > Alphaproteobacteria > Sphingomonas)
The steps and any description are KEGG's general ones. This genome's genes are matched to them by orthology.
Class: Pathway map

## UDP-MurNAc biosynthesis, Fru-6P => UDP-MurNAc (module M00995, complete in this genome)
(1) D-Fructose 6-phosphate => D-Glucosamine 6-phosphate. L-Glutamine + D-Fructose 6-phosphate <=> L-Glutamate + D-Glucosamine 6-phosphate (R00768, EC 2.6.1.16). Catalysed by glutamine---fructose-6-phosphate transaminase (isomerizing): glmS (GV829_08635).
(2) D-Glucosamine 6-phosphate => alpha-D-Glucosamine 1-phosphate. alpha-D-Glucosamine 1-phosphate <=> D-Glucosamine 6-phosphate (R02060, EC 5.4.2.10). Catalysed by phosphoglucosamine mutase: GV829_13650.
(3) alpha-D-Glucosamine 1-phosphate => N-Acetyl-alpha-D-glucosamine 1-phosphate. Acetyl-CoA + alpha-D-Glucosamine 1-phosphate <=> CoA + N-Acetyl-alpha-D-glucosamine 1-phosphate (R05332, EC 2.3.1.157). Catalysed by bifunctional UDP-N-acetylglucosamine pyrophosphorylase / glucosamine-1-phosphate N-acetyltransferase: glmU (GV829_08605).
(4) N-Acetyl-alpha-D-glucosamine 1-phosphate => UDP-N-acetyl-alpha-D-glucosamine. UTP + N-Acetyl-alpha-D-glucosamine 1-phosphate <=> Diphosphate + UDP-N-acetyl-alpha-D-glucosamine (R00416, EC 2.7.7.23). Catalysed by bifunctional UDP-N-acetylglucosamine pyrophosphorylase / glucosamine-1-phosphate N-acetyltransferase: glmU.
(5) UDP-N-acetyl-alpha-D-glucosamine => UDP-N-acetyl-3-(1-carboxyvinyl)-D-glucosamine. Phosphoenolpyruvate + UDP-N-acetyl-alpha-D-glucosamine <=> UDP-N-acetyl-3-(1-carboxyvinyl)-D-glucosamine + Orthophosphate (R00660, EC 2.5.1.7). Catalysed by UDP-N-acetylglucosamine 1-carboxyvinyltransferase: murA (GV829_08440).
(6) UDP-N-acetyl-3-(1-carboxyvinyl)-D-glucosamine => UDP-N-acetylmuramate. UDP-N-acetylmuramate + NAD+ <=> UDP-N-acetyl-3-(1-carboxyvinyl)-D-glucosamine + NADH + H+ (R03191, EC 1.3.1.98). Catalysed by UDP-N-acetylmuramate dehydrogenase: murB (GV829_13355). Alternatively: UDP-N-acetylmuramate + NADP+ <=> UDP-N-acetyl-3-(1-carboxyvinyl)-D-glucosamine + NADPH + H+ (R03192, EC 1.3.1.98). Catalysed by UDP-N-acetylmuramate dehydrogenase: murB.

## dTDP-L-Rha biosynthesis, Glc-1P => dTDP-L-Rha (module M00793, complete in this genome)
(1) D-Glucose 1-phosphate => dTDP-glucose. dTTP + D-Glucose 1-phosphate <=> Diphosphate + dTDP-glucose (R02328, EC 2.7.7.24). Catalysed by glucose-1-phosphate thymidylyltransferase: rfbA (GV829_10280).
(2) dTDP-glucose => dTDP-4-oxo-6-deoxy-D-glucose. dTDP-glucose <=> dTDP-4-oxo-6-deoxy-D-glucose + H2O (R06513, EC 4.2.1.46). Catalysed by dTDP-glucose 4,6-dehydratase: rfbB (GV829_10270).
(3) dTDP-4-oxo-6-deoxy-D-glucose <=> dTDP-4-dehydro-beta-L-rhamnose (R06514, EC 5.1.3.13). Catalysed by dTDP-4-dehydrorhamnose 3,5-epimerase: rfbC (GV829_10285).
(4) dTDP-4-dehydro-beta-L-rhamnose => dTDP-L-rhamnose. dTDP-L-rhamnose + NADP+ <=> dTDP-4-dehydro-beta-L-rhamnose + NADPH + H+ (R02777, EC 1.1.1.133). Catalysed by dTDP-4-dehydrorhamnose reductase: rfbD (GV829_10275).

## UDP-Glc biosynthesis, Glc => UDP-Glc (module M00549, complete in this genome)
(1) alpha-D-Glucose => alpha-D-Glucose 6-phosphate. ATP + alpha-D-Glucose <=> ADP + alpha-D-Glucose 6-phosphate (R01786, EC 2.7.1.2). Catalysed by glucokinase: glk (GV829_02765).
(2) alpha-D-Glucose 6-phosphate => D-Glucose 1-phosphate. D-Glucose 1-phosphate <=> alpha-D-Glucose 6-phosphate (R00959, EC 5.4.2.2). Catalysed by phosphoglucomutase: GV829_11835.
(3) D-Glucose 1-phosphate => UDP-glucose. UTP + D-Glucose 1-phosphate <=> Diphosphate + UDP-glucose (R00289, EC 2.7.7.9). Catalysed by UTP--glucose-1-phosphate uridylyltransferase: galU (GV829_13075).

## CMP-Leg5Ac7Ac biosynthesis, UDP-BacNAc4NAc => CMP-Leg5Ac7Ac (module M01011, complete in this genome)
(1) UDP-N,N'-diacetylbacillosamine => 2,4-Diacetamido-2,4,6-trideoxy-D-mannopyranose. UDP-N,N'-diacetylbacillosamine + H2O <=> UDP + 2,4-Diacetamido-2,4,6-trideoxy-D-mannopyranose (R10187, EC 3.2.1.184). Catalysed by GDP/UDP-N,N'-diacetylbacillosamine 2-epimerase (hydrolysing): neuC (GV829_10190).
(2) 2,4-Diacetamido-2,4,6-trideoxy-D-mannopyranose => N,N'-Diacetyllegionaminate. 2,4-Diacetamido-2,4,6-trideoxy-D-mannopyranose + Phosphoenolpyruvate + H2O <=> N,N'-Diacetyllegionaminate + Orthophosphate (R10304, EC 2.5.1.101). Catalysed by N,N'-diacetyllegionaminate synthase: neuB (GV829_10185).
(3) N,N'-Diacetyllegionaminate => CMP-N,N'-diacetyllegionaminate. CTP + N,N'-Diacetyllegionaminate <=> CMP-N,N'-diacetyllegionaminate + Diphosphate (R10182, EC 2.7.7.82). Catalysed by CMP-N,N'-diacetyllegionaminic acid synthase: GV829_10175.

## GDP-Man biosynthesis, Fru-6P => GDP-Man (module M01000, complete in this genome)
(1) D-Fructose 6-phosphate <=> D-Mannose 6-phosphate. D-Mannose 6-phosphate <=> D-Fructose 6-phosphate (R00772, EC 5.3.1.8). Catalysed by mannose-6-phosphate isomerase: GV829_10140.
(2) D-Mannose 6-phosphate <=> D-Mannose 1-phosphate (R01818, EC 5.4.2.8). Catalysed by phosphomannomutase: GV829_05140.
(3) D-Mannose 1-phosphate => GDP-mannose. GTP + D-Mannose 1-phosphate <=> Diphosphate + GDP-mannose (R00885, EC 2.7.7.13). Catalysed by mannose-1-phosphate guanylyltransferase: GV829_10135.

## UDP-Gal biosynthesis, Gal => UDP-Gal (module M00554, complete in this genome)
(1) alpha-D-Galactose => alpha-D-Galactose 1-phosphate. ATP + alpha-D-Galactose <=> ADP + alpha-D-Galactose 1-phosphate (R01092, EC 2.7.1.6). Catalysed by galactokinase: galK (GV829_10815).
(2) alpha-D-Galactose 1-phosphate => UDP-alpha-D-galactose. UDP-glucose + alpha-D-Galactose 1-phosphate <=> D-Glucose 1-phosphate + UDP-alpha-D-galactose (R00955, EC 2.7.7.12). Catalysed by UDPglucose--hexose-1-phosphate uridylyltransferase: GV829_10810.

## UDP-GlcA/GalA biosynthesis, UDP-Glc => UDP-GlcA => UDP-GalA (module M00999, complete in this genome)
(1) UDP-glucose => UDP-glucuronate. UDP-glucose + H2O + 2 NAD+ <=> UDP-glucuronate + 2 NADH + 2 H+ (R00286, EC 1.1.1.22). Catalysed by UDPglucose 6-dehydrogenase: GV829_08405.
(2) UDP-glucuronate <=> UDP-D-galacturonate (R01385, EC 5.1.3.6). Catalysed by UDP-glucuronate 4-epimerase: GV829_10070.

## UDP-ManNAcA biosynthesis, UDP-GlcNAc => UDP-ManNAcA (module M01014, complete in this genome)
(1) UDP-N-acetyl-alpha-D-glucosamine <=> UDP-N-acetyl-D-mannosamine (R00420, EC 5.1.3.14). Catalysed by UDP-N-acetylglucosamine 2-epimerase (non-hydrolysing): wecB (GV829_10150).
(2) UDP-N-acetyl-D-mannosamine => UDP-N-acetyl-D-mannosaminouronate. UDP-N-acetyl-D-mannosamine + 2 NAD+ + H2O <=> UDP-N-acetyl-D-mannosaminouronate + 2 NADH + 2 H+ (R03317, EC 1.1.1.336). Catalysed by UDP-N-acetyl-D-mannosaminuronic acid dehydrogenase: wecC (GV829_10145).

## UDP-GalNAcA biosynthesis, UDP-GlcNAc => UDP-GalNAcA (module M01036, partly present)
(1) UDP-N-acetyl-alpha-D-glucosamine => UDP-N-acetyl-2-amino-2-deoxy-D-glucuronate. UDP-N-acetyl-alpha-D-glucosamine + 2 NAD+ + H2O <=> UDP-N-acetyl-2-amino-2-deoxy-D-glucuronate + 2 NADH + 2 H+ (R00421, EC 1.1.1.136). Catalysed by UDP-N-acetyl-D-glucosamine/UDP-N-acetyl-D-galactosamine dehydrogenase: GV829_10075.
(2) UDP-N-acetyl-2-amino-2-deoxy-D-glucuronate <=> UDP-N-acetyl-D-galactosaminuronic acid. Reaction R08706. No gene is listed for this step.
(3) From the substrate of step 1: UDP-N-acetyl-alpha-D-glucosamine <=> UDP-N-acetyl-D-galactosamine. Reaction R00418. No gene is listed for this step.
(4) UDP-N-acetyl-D-galactosamine => UDP-N-acetyl-D-galactosaminuronic acid. UDP-N-acetyl-D-galactosamine + 2 NAD+ + H2O <=> UDP-N-acetyl-D-galactosaminuronic acid + 2 NADH + 2 H+ (R06894, EC 1.1.1.-). Catalysed by UDP-N-acetyl-D-glucosamine/UDP-N-acetyl-D-galactosamine dehydrogenase: GV829_10075.

## UDP-MurNAc biosynthesis, anhMurNAc => UDP-MurNAc (module M00996, partly present)
(1) 1,6-Anhydro-N-acetyl-beta-muramate => N-Acetylmuramic acid 6-phosphate. Reaction R12755. No gene is listed for this step.
(2) N-Acetylmuramic acid 6-phosphate => N-Acetylmuramate. Reaction R11785. No gene is listed for this step.
(3) N-Acetylmuramate => N-Acetylmuramic acid alpha-1-phosphate. N-Acetylmuramate + ATP <=> N-Acetylmuramic acid alpha-1-phosphate + ADP (R11024, EC 2.7.1.221). Catalysed by N-acetylmuramate 1-kinase: GV829_11670.
(4) N-Acetylmuramic acid alpha-1-phosphate => UDP-N-acetylmuramate. N-Acetylmuramic acid alpha-1-phosphate + UTP <=> UDP-N-acetylmuramate + Diphosphate (R11025, EC 2.7.7.99). Catalysed by N-acetyl-alpha-D-muramate 1-phosphate uridylyltransferase: GV829_11675.

## Further reactions
* GDP-4-dehydro-6-deoxy-D-mannose => GDP-L-fucose. GDP-L-fucose + NADP+ <=> GDP-4-dehydro-6-deoxy-D-mannose + NADPH + H+ (R05692, EC 1.1.1.271). Catalysed by GDP-L-fucose synthase: GV829_10160.
* UDP-glucose <=> UDP-alpha-D-galactose (R00291, EC 5.1.3.2). Catalysed by UDP-glucose 4-epimerase: galE (GV829_10840).
* GDP-mannose <=> GDP-L-galactose (R00889, EC 5.1.3.18). Catalysed by GDP-D-mannose 3', 5'-epimerase: GV829_10155.
* GDP-mannose <=> GDP-L-gulose (R07672, EC 5.1.3.18). Catalysed by GDP-D-mannose 3', 5'-epimerase: GV829_10155.
* dTDP-6-deoxy-beta-L-talose <=> dTDP-L-rhamnose (R10279, EC 5.1.3.25). Catalysed by dTDP-L-rhamnose 4-epimerase: GV829_10265.
* alpha-D-Glucose 6-phosphate <=> D-Fructose 6-phosphate (R13199, EC 5.3.1.9). Catalysed by glucose-6-phosphate isomerase: pgi (GV829_12090).
* N-Acetyl-D-glucosamine => N-Acetyl-alpha-D-glucosamine 1-phosphate. N-Acetyl-D-glucosamine + ATP <=> N-Acetyl-alpha-D-glucosamine 1-phosphate + ADP (R08968, EC 2.7.1.162, 2.7.1.-). Catalysed by N-acetylmuramate 1-kinase: GV829_11670.
* D-Fructose => D-Fructose 6-phosphate. ATP + D-Fructose <=> ADP + D-Fructose 6-phosphate (R00760, EC 2.7.1.4). Catalysed by fructokinase: GV829_10850.

## Modules complete in this genome
* UDP-Glc biosynthesis, Glc => UDP-Glc (M00549)
* UDP-Gal biosynthesis, Gal => UDP-Gal (M00554)
* dTDP-L-Rha biosynthesis, Glc-1P => dTDP-L-Rha (M00793)
* UDP-GlcNAc biosynthesis, prokaryotes, Fru-6P => UDP-GlcNAc (M00909)
* UDP-MurNAc biosynthesis, Fru-6P => UDP-MurNAc (M00995)
* UDP-GlcA/GalA biosynthesis, UDP-Glc => UDP-GlcA => UDP-GalA (M00999)
* UDP-ManNAcA biosynthesis, UDP-GlcNAc => UDP-ManNAcA (M01014)
* CMP-Leg5Ac7Ac biosynthesis, UDP-BacNAc4NAc => CMP-Leg5Ac7Ac (M01011)
* GDP-Man biosynthesis, Fru-6P => GDP-Man (M01000)
